One subsystem of EMBL GEMs Ruminococcus bicirculans 80 3, a genome-scale metabolic model of Ruminococcus bicirculans 80 3: 13 reactions and 12 genes.
The model file names no subsystems; reactions are grouped by the subsystem or pathway that their identifiers have in BiGG, VMH, KEGG or MetaCyc, so a group may be only a fragment of its pathway.

1. Aspartate kinase, EC 2.7.2.4
   L-Aspartate + ATP <=> 4-Phospho-L-aspartate + ADP  (cytosol)
   Genes: WP_038671201.1

2. L-allo-threonine dehydrogenase, EC 1.1.1.381
   L-Allo-threonine + NADP+ <=> L-2-Amino-3-oxobutanoate + H+ + NADPH  (cytosol)
   Genes: WP_038670718.1

3. Homoserine dehydrogenase (NADPH), EC 1.1.1.3
   L-Homoserine + NADP+ <=> L-Aspartate 4-semialdehyde + H+ + NADPH  (cytosol)
   Genes: WP_038672681.1

4. Dihydrodipicolinate synthase
   L-Aspartate 4-semialdehyde + Pyruvate => 2,3-Dihydrodipicolinate + H+ + 2 H2O  (cytosol)
   Genes: WP_041337304.1

5. Dihydrodipicolinate reductase (NADPH), EC 1.3.1.26
   2,3-Dihydrodipicolinate + H+ + NADPH => NADP+ + 2,3,4,5-Tetrahydrodipicolinate  (cytosol)
   Genes: WP_041337303.1

6. Tetrahydrodipicolinate succinylase, EC 2.3.1.117
   H2O + Succinyl-CoA + 2,3,4,5-Tetrahydrodipicolinate => CoA + N-Succinyl-2-L-amino-6-oxoheptanedioate  (cytosol)

7. Succinyldiaminopimelate transaminase, EC 2.6.1.17
   2-Oxoglutarate + N-Succinyl-LL-2,6-diaminoheptanedioate <=> L-Glutamate + N-Succinyl-2-L-amino-6-oxoheptanedioate  (cytosol)
   Genes: WP_038672459.1

8. Homoserine kinase, EC 2.7.1.39
   ATP + L-Homoserine => ADP + H+ + O-Phospho-L-homoserine  (cytosol)
   Genes: WP_038672687.1

9. Threonine synthase, EC 4.2.3.1
   H2O + O-Phospho-L-homoserine => Phosphate + L-Threonine  (cytosol)
   Genes: WP_038671656.1

10. Succinyl-diaminopimelate desuccinylase, EC 3.5.1.18
   H2O + N-Succinyl-LL-2,6-diaminoheptanedioate => LL-2,6-Diaminoheptanedioate + Succinate  (cytosol)
   Genes: WP_038672053.1

11. Diaminopimelate epimerase, EC 5.1.1.7
   LL-2,6-Diaminoheptanedioate <=> Meso-2,6-Diaminoheptanedioate  (cytosol)

12. Diaminopimelate decarboxylase, EC 4.1.1.20
   Meso-2,6-Diaminoheptanedioate + H+ => CO2 + L-Lysine  (cytosol)
   Genes: WP_038671606.1

13. Lysine decarboxylase, EC 4.1.1.18
   H+ + L-Lysine => 1,5-Diaminopentane + CO2  (cytosol)
   Genes: WP_038671728.1 or WP_051706626.1

Genes: WP_038671201.1, WP_038670718.1, WP_038671606.1, WP_041337303.1, WP_041337304.1, WP_038672681.1, WP_038672687.1, WP_038671728.1, WP_051706626.1, WP_038672053.1, WP_038672459.1, WP_038671656.1

Subsystem: Threonine and Lysine Metabolism